One subsystem of AGORA 1.03 Bifidobacterium stercoris DSM 24849, a genome-scale metabolic model of Bifidobacterium stercoris DSM 24849: 8 reactions and 10 genes.

- N,N-diacetylchitobiose + H2O <=> 2 N-acetyl-D-glucosamine in the cytosol. Hexosaminidase (EC 3.2.1.52), encoded by g.239977.CDS.1127.
- N-acetyl-D-mannosamine + ATP => N-acetyl-D-mannosamine 6-phosphate(2-) + ADP + H+ in the cytosol. N-Acetyl-D-Mannosamine Kinase (EC 2.7.1.60), encoded by g.239977.CDS.1228.
- D-Fructose 6-phosphate + L-glutamine => D-Glucosamine 6-phosphate + L-glutamate(1-) in the cytosol. Glutamine-Fructose-6-Phosphate Transaminase (EC 2.6.1.16), encoded by g.239977.CDS.1592.
- N-Acetyl-D-glucosamine 1-phosphate + H+ + UTP => Diphosphate + UDP-N-acetyl-alpha-D-glucosamine(2-) in the cytosol. UDP-N-Acetylglucosamine Diphosphorylase (EC 2.7.7.23), encoded by (g.239977.CDS.97 and g.239977.CDS.97) or g.239977.CDS.113.
- UDP-N-acetyl-alpha-D-glucosamine(2-) <=> UDP-N-acetyl-D-galactosamine(2-) in the cytosol. UDP-N-Acetylglucosamine 4-Epimerase (EC 5.1.3.2, 5.1.3.7), encoded by g.239977.CDS.1538 or g.239977.CDS.1850.
- (R)-3-Hydroxytetradecanoyl-[acyl-carrier protein] + UDP-N-acetyl-alpha-D-glucosamine(2-) <=> acyl carrier protein + UDP-3-O-(3-hydroxytetradecanoyl)-N-acetylglucosamine in the cytosol. UDP-N-acetylglucosamine acyltransferase (EC 2.3.1.129), encoded by unknown gene.
- Phosphoenolpyruvate + UDP-N-acetyl-alpha-D-glucosamine(2-) <=> phosphate + UDP-N-acetyl-3-O-(1-carboxyvinyl)-D-glucosamine in the cytosol. UDP-N-acetylglucosamine 1-carboxyvinyltransferase (EC 2.5.1.7), encoded by g.239977.CDS.1756.
- UDP-D-galactose(2-) => UDP-D-galacto-1,4-furanose in the cytosol. UDPgalactopyranose mutase (EC 5.4.99.9), encoded by g.239977.CDS.1334 or g.239977.CDS.1923.

Genes: g.239977.CDS.1127, g.239977.CDS.1228, g.239977.CDS.1592, g.239977.CDS.1538, g.239977.CDS.1850, g.239977.CDS.1756, g.239977.CDS.97, g.239977.CDS.113, g.239977.CDS.1334, g.239977.CDS.1923

Subsystem: Aminosugar metabolism